Biosynthesis of vancomycin group antibiotics in Geitlerinema sp. PCC 7407
Subsystem of Path2Models BMID000000142112, a genome-scale metabolic model of Geitlerinema sp. PCC 7407. It holds 1 reaction and 2 genes.
The model assigns no subsystems; reactions are grouped by the KEGG pathway of their KEGG reaction, so a group may be only a fragment of its pathway. Arrows are two-way because the pipeline did not curate directions.

- H2O + dTDP-4-dehydro-6-deoxy-alpha-D-glucose ⇌ dTDP-alpha-D-glucose in the intracellular. dTDPglucose 4,6-hydro-lyase (EC 4.2.1.46), encoded by GEI7407_0872 or GEI7407_3039.

Genes: GEI7407_0872, GEI7407_3039